Organism: Bos taurus
Category: Metabolite Pathway / Metabolic
Propagated by homology from SMP0039915

Summary
A triglyceride (TG, triacylglycerol, TAG, or triacylglyceride) is an ester derived from glycerol and three fatty acids. Triglycerides are the main constituents of body fat in humans and other animals, as well as vegetable fat. They are also present in the blood to enable the bidirectional transference of adipose fat and blood glucose from the liver, and are a major component of human skin oils (Wikipedia). De novo biosynthesis of triglycerides is also known as the phosphatidic acid pathway, and it is mainly associated with the liver and adipose tissue. All membrane-localized enzymes are coloured dark green in the image. First, dihydroxyacetone phosphate (or glycerone phosphate) from glycolysis is used by the cytosolic enzyme glycerol-3-phosphate dehydrogenase [NAD(+)] to synthesize sn-glycerol 3-phosphate. Second, the mitochondrial outer membrane enzyme glycerol-3-phosphate acyltransferase esterifies an acyl-group to the sn-1 position of sn-glycerol 3-phosphate to form 1-acyl-sn-glycerol 3-phosphate (lysophosphatidic acid or LPA). The next three steps are localized to the endoplasmic reticulum membrane. The enzyme 1-acyl-sn-glycerol-3-phosphate acyltransferase converts LPA into phosphatidic acid (1,2-diacyl-sn-glycerol 3-phosphate) by esterifying an acyl-group to the sn-2 position of the glycerol backbone. Next, magnesium-dependent phosphatidate phosphatase catalyzes the conversion of phosphatidic acid into diacylglycerol. Last, the enzyme diacylglycerol O-acyltransferase synthesizes triacylglycerol from diacylglycerol and a fatty acyl-CoA.

Reactions
1. NADH + Dihydroxyacetone phosphate + Hydrogen Ion => NAD + Glycerol 3-phosphate; catalyst: Glycerol-3-phosphate dehydrogenase [NAD(+)], cytoplasmic (GPD1)
2. Isoeicosanoyl-CoA + Glycerol 3-phosphate => Coenzyme A + LPA(i-20:0/0:0); catalyst: Dihydroxyacetone phosphate acyltransferase (GNPAT)
3. Transport: LPA(i-20:0/0:0) [Mitochondrial Outer Membrane] => LPA(i-20:0/0:0) [Endoplasmic Reticulum Membrane]
4. LPA(i-20:0/0:0) + Tridecanoyl-CoA => Coenzyme A + PA(i-20:0/13:0); catalyst: 1-acyl-sn-glycerol-3-phosphate acyltransferase alpha (AGPAT1)
5. Water + PA(i-20:0/13:0) => DG(i-20:0/13:0/0:0) + Phosphate; catalyst: Lipin 1 (LPIN1)
6. DG(i-20:0/13:0/0:0) + Isotetradecanoyl-CoA => Coenzyme A + TG(i-20:0/13:0/i-14:0); catalyst: Diacylglycerol O-acyltransferase 1 (DGAT1)

Linked pathways
Glycolysis via Dihydroxyacetone phosphate

Proteins
Glycerol-3-phosphate dehydrogenase [NAD(+)], cytoplasmic (GPD1, Q5EA88); Dihydroxyacetone phosphate acyltransferase (GNPAT, A4IF87); Lipin 1 (LPIN1, E1BPE8); Diacylglycerol O-acyltransferase 1 (DGAT1, Q8MK44); 1-acyl-sn-glycerol-3-phosphate acyltransferase alpha (AGPAT1, Q95JH2)

Metabolites
Coenzyme A; DG(i-20:0/13:0/0:0); Dihydroxyacetone phosphate; Glycerol 3-phosphate; Hydrogen Ion; Isoeicosanoyl-CoA; Isotetradecanoyl-CoA; LPA(i-20:0/0:0); NAD; NADH; PA(i-20:0/13:0); Phosphate; TG(i-20:0/13:0/i-14:0); Tridecanoyl-CoA; Water

References
PMID 8944226, PMID 16305752, PMID 11860120, PMID 19393038, PMID 11827942, PMID 12077321

Pathway: De Novo Triacylglycerol Biosynthesis TG(i-20:0/13:0/i-14:0) (SMP0111043, PW112086)